One subsystem of Path2Models BMID000000141584, a genome-scale metabolic model of Bacillus thuringiensis subsp. finitimus (strain YBT-020): 3 reactions and 1 gene.
The model assigns no subsystems; reactions are grouped by the KEGG pathway of their KEGG reaction, so a group may be only a fragment of its pathway. Arrows are two-way because the pipeline did not curate directions.

- H2O + 2-hydroxylamino-4,6-dinitrotoluene + 2 NAD(+) ⇌ 2 H(+) + 2 NADH(2-) + 2,4,6-trinitrotoluene in the intracellular. R08042 (EC 1.-.-.-), encoded by YBT020_17885.
- 2 H(+) + 2 NADH(2-) + 2,4,6-trinitrotoluene ⇌ 4-hydroxylamino-2,6-dinitrotoluene + H2O + 2 NAD(+) in the intracellular. R08017 (EC 1.-.-.-), encoded by YBT020_17885.
- 2 H(+) + 2,4,6-trinitrotoluene + 2 NADPH ⇌ 4-hydroxylamino-2,6-dinitrotoluene + H2O + 2 NADP(+) in the intracellular. R08014 (EC 1.-.-.-, 1.7.1.-), encoded by YBT020_17885.

Subsystem: Nitrotoluene degradation